# Valine, leucine and isoleucine biosynthesis - Haemophilus influenzae 86-028NP (nontypeable)
KEGG pathway hit00290
Organism: Haemophilus influenzae 86-028NP (nontypeable) (Prokaryotes > Bacteria > other Gammaproteobacteria > Haemophilus)
Derived from the reference map by orthology, which does not show that the pathway is active here.
Class: Metabolism > Amino acid metabolism

Valine/isoleucine biosynthesis, pyruvate => valine / 2-oxobutanoate => isoleucine (module M00019, complete in this genome)
1. Pyruvate => (S)-2-Acetolactate. (S)-2-Acetolactate + CO2 <=> 2 Pyruvate (R00226, EC 2.2.1.6). Catalysed by acetolactate synthase I/II/III large subunit: ilvG (NTHI0894), ilvI (NTHI1468); acetolactate synthase I/III small subunit: ilvH (NTHI1469).
2. (S)-2-Acetolactate <=> 3-Hydroxy-3-methyl-2-oxobutanoic acid (R05071, EC 1.1.1.86). Catalysed by ketol-acid reductoisomerase: ilvC (NTHI0804).
3. 3-Hydroxy-3-methyl-2-oxobutanoic acid <=> (R)-2,3-Dihydroxy-3-methylbutanoate. (R)-2,3-Dihydroxy-3-methylbutanoate + NADP+ <=> 3-Hydroxy-3-methyl-2-oxobutanoic acid + NADPH + H+ (R04440, EC 1.1.1.86). Catalysed by ketol-acid reductoisomerase: ilvC.
  Alternative to steps 2-3: (S)-2-Acetolactate => (R)-2,3-Dihydroxy-3-methylbutanoate. (R)-2,3-Dihydroxy-3-methylbutanoate + NADP+ <=> (S)-2-Acetolactate + NADPH + H+ (R04439, EC 1.1.1.86). Catalysed by ketol-acid reductoisomerase: ilvC.
4. (R)-2,3-Dihydroxy-3-methylbutanoate => 3-Methyl-2-oxobutanoic acid. (R)-2,3-Dihydroxy-3-methylbutanoate <=> 3-Methyl-2-oxobutanoic acid + H2O (R04441, EC 4.2.1.9). Catalysed by dihydroxy-acid dehydratase: ilvD (NTHI0895).
5. 3-Methyl-2-oxobutanoic acid => L-Valine. L-Valine + 2-Oxoglutarate <=> 3-Methyl-2-oxobutanoic acid + L-Glutamate (R01214, EC 2.6.1.42). Catalysed by branched-chain amino acid aminotransferase: ilvE (NTHI1364).
6. New starting compound: 2-Oxobutanoate => (S)-2-Aceto-2-hydroxybutanoate. Pyruvate + 2-Oxobutanoate <=> (S)-2-Aceto-2-hydroxybutanoate + CO2 (R08648, EC 2.2.1.6). Catalysed by acetolactate synthase I/II/III large subunit: ilvG, ilvI; acetolactate synthase I/III small subunit: ilvH.
7. (S)-2-Aceto-2-hydroxybutanoate <=> (R)-3-Hydroxy-3-methyl-2-oxopentanoate (R05069, EC 1.1.1.86). Catalysed by ketol-acid reductoisomerase: ilvC.
8. (R)-3-Hydroxy-3-methyl-2-oxopentanoate <=> (R)-2,3-Dihydroxy-3-methylpentanoate. (R)-2,3-Dihydroxy-3-methylpentanoate + NADP+ <=> (R)-3-Hydroxy-3-methyl-2-oxopentanoate + NADPH + H+ (R05068, EC 1.1.1.86). Catalysed by ketol-acid reductoisomerase: ilvC.
9. (R)-2,3-Dihydroxy-3-methylpentanoate => (S)-3-Methyl-2-oxopentanoic acid. (R)-2,3-Dihydroxy-3-methylpentanoate <=> (S)-3-Methyl-2-oxopentanoic acid + H2O (R05070, EC 4.2.1.9). Catalysed by dihydroxy-acid dehydratase: ilvD.
10. (S)-3-Methyl-2-oxopentanoic acid => L-Isoleucine. L-Isoleucine + 2-Oxoglutarate <=> (S)-3-Methyl-2-oxopentanoic acid + L-Glutamate (R02199, EC 2.6.1.42). Catalysed by branched-chain amino acid aminotransferase: ilvE.

Leucine biosynthesis, 2-oxoisovalerate => 2-oxoisocaproate (module M00432, complete in this genome)
1. 3-Methyl-2-oxobutanoic acid + Acetyl-CoA => alpha-Isopropylmalate. alpha-Isopropylmalate + CoA <=> Acetyl-CoA + 3-Methyl-2-oxobutanoic acid + H2O (R01213, EC 2.3.3.13). Catalysed by 2-isopropylmalate synthase: leuA (NTHI1160).
2. alpha-Isopropylmalate <=> (2R,3S)-3-Isopropylmalate. alpha-Isopropylmalate <=> 2-Isopropylmaleate + H2O (R03968, EC 4.2.1.33). Catalysed by 3-isopropylmalate/(R)-2-methylmalate dehydratase large subunit: leuC (NTHI1162); 3-isopropylmalate/(R)-2-methylmalate dehydratase small subunit: leuD (NTHI1163). Then: (2R,3S)-3-Isopropylmalate <=> 2-Isopropylmaleate + H2O (R04001, EC 4.2.1.33). Catalysed by 3-isopropylmalate/(R)-2-methylmalate dehydratase large subunit: leuC; 3-isopropylmalate/(R)-2-methylmalate dehydratase small subunit: leuD.
3. (2R,3S)-3-Isopropylmalate => 4-Methyl-2-oxopentanoate. (2R,3S)-3-Isopropylmalate + NAD+ <=> (2S)-2-Isopropyl-3-oxosuccinate + NADH + H+ (R04426, EC 1.1.1.85). Catalysed by 3-isopropylmalate dehydrogenase: leuB (NTHI1161). Then: 4-Methyl-2-oxopentanoate + CO2 <=> (2S)-2-Isopropyl-3-oxosuccinate (R01652). Non-enzymatic.

Isoleucine biosynthesis, pyruvate => 2-oxobutanoate (module M00535, partly present)
1. Pyruvate => (R)-2-Methylmalate. Reaction R07399. No gene is listed for this step.
2. (R)-2-Methylmalate => 2-Methylmaleate. (R)-2-Methylmalate <=> 2-Methylmaleate + H2O (R03896, EC 4.2.1.35). Catalysed by 3-isopropylmalate/(R)-2-methylmalate dehydratase large subunit: leuC; 3-isopropylmalate/(R)-2-methylmalate dehydratase small subunit: leuD.
3. 2-Methylmaleate => D-erythro-3-Methylmalate. 2-Methylmaleate + H2O <=> D-erythro-3-Methylmalate (R03898, EC 4.2.1.35). Catalysed by 3-isopropylmalate/(R)-2-methylmalate dehydratase large subunit: leuC; 3-isopropylmalate/(R)-2-methylmalate dehydratase small subunit: leuD.
4. D-erythro-3-Methylmalate => 2-Oxobutanoate. 2-Oxobutanoate + CO2 + NADH + H+ <=> D-erythro-3-Methylmalate + NAD+ (R00994, EC 1.1.1.85). Catalysed by 3-isopropylmalate dehydrogenase: leuB.

Further reactions
  L-Threonine => 2-Oxobutanoate. L-Threonine <=> 2-Oxobutanoate + Ammonia (R00996, EC 4.3.1.19). Catalysed by threonine dehydratase: thd1 (NTHI0896).
  3-Methyl-2-oxobutanoic acid <=> L-Valine. L-Valine + Pyruvate <=> 3-Methyl-2-oxobutanoic acid + L-Alanine (R01215, EC 2.6.1.66). Catalysed by alanine-synthesizing transaminase: aspC3 (NTHI0395).
  L-Leucine <=> 4-Methyl-2-oxopentanoate. L-Leucine + 2-Oxoglutarate <=> 4-Methyl-2-oxopentanoate + L-Glutamate (R01090, EC 2.6.1.42). Catalysed by branched-chain amino acid aminotransferase: ilvE.

Modules complete in this genome
  Valine/isoleucine biosynthesis, pyruvate => valine / 2-oxobutanoate => isoleucine (M00019)
  Isoleucine biosynthesis, threonine => 2-oxobutanoate => isoleucine (M00570)
  Leucine biosynthesis, 2-oxoisovalerate => 2-oxoisocaproate (M00432)
